# Sulfur cycle - Propionimicrobium sp. PCR01-08-3
KEGG pathway prop01320
Organism: Propionimicrobium sp. PCR01-08-3 (Prokaryotes > Bacteria > Actinomycetota > Propionimicrobium)
Genes are placed on KEGG's reference pathway by orthology. The organism may not use every step.
Class: Pathway map

Sulfur is one of the six most common chemical elements CHNOPS that constitute living organisms. This map shows a biogeochemical cycle of sulfur compounds and how different microorganisms are responsible for chemical transformations under different environments including atmospheric, hydrospheric and lithospheric environments. Details of chemical reactions and responsible enzymes are shown in map00920 for Sulfur metabolism. Here chemical transformations are represented by KEGG modules, including sulfur reduction from elemental sulfur to hydrogen sulfide by sulfur-reducing bacteria and archaea, sulfide oxidation from hydrogen sulfide to elemental sulfur by sulfur-oxidizing phototrophs, sulfur oxidataion from thiosulfate to sulfate by sulfur-oxidizing chemotrophs, dissimilatory sulfate reduction by sulfate-reducing bacteria and archaea, and assimilatory sulfate reduction by both prokaryotes and eukaryotes excluding animals.

## Reactions
- Hydrogen sulfide => L-Cysteine. O-Acetyl-L-serine + Hydrogen sulfide <=> L-Cysteine + Acetate (R00897, EC 2.5.1.47). Catalysed by cysteine synthase: cysK (QQ658_02560), cysK (QQ658_13890).

## Modules complete in this genome
- Cysteine biosynthesis, serine => cysteine (M00021)
